AGORA2 Salmonella enterica subsp enterica serovar Enteritidis str 648899 3 17: Galactose metabolism
Organism: Salmonella enterica subsp enterica serovar Enteritidis str 648899 3 17
12 reactions and 24 genes.

- 6-Phospho-D-galactose <-> D-Tagatose 6-phosphate in the cytosol. galactose-6-phosphate isomerase (EC 5.3.1.26), encoded by SEEE9317_RS45095 or SEEE9317_RS39235 or WP_001719252.1 or WP_001719477.1 or WP_001718829.1 or SEEE9317_RS31565. MetaNetX MNXR55526.
- Galactitol 1-phosphate + NAD+ <-> H+ + NADH + D-Tagatose 6-phosphate in the cytosol. Galactitol-1-phosphate dehydrogenase (EC 1.1.1.251), encoded by (WP_000844185.1 or SEEE9317_RS40745) or (WP_000844185.1 or SEEE9317_RS40745). MetaNetX MNXR2713.
- D-Galactonate -> 2-Dehydro-3-deoxy-D-galactonate + H2O in the cytosol. galactonate dehydratase (EC 4.2.1.6), encoded by SEEE9317_RS26590 or SEEE9317_RS26590. MetaNetX MNXR2500.
- 2-Dehydro-3-deoxy-D-galactonate + ATP -> 2-Dehydro-3-deoxy-D-galactonate 6-phosphate + ADP + H+ in the cytosol. 2-dehydro-3-deoxygalactonokinase (EC 2.7.1.58), encoded by SEEE9317_RS26580. MetaNetX MNXR33792.
- 2-Dehydro-3-deoxy-D-galactonate 6-phosphate <-> Glyceraldehyde 3-phosphate + Pyruvate in the cytosol. 2-dehydro-3-deoxy-6-phosphogalactonate aldolase (EC 4.1.2.21), encoded by SEEE9317_RS26585 or SEEE9317_RS40990. MetaNetX MNXR55208.
- ATP + D-Galactose -> ADP + D-galactopyranose 1-phosphate + H+ in the cytosol. Galactokinase (EC 2.7.1.6), encoded by SEEE9317_RS44330 or WP_001049364.1. MetaNetX MNXR32659.
- D-galactopyranose 1-phosphate + H+ + UTP <-> Diphosphate + UDP-D-galactose(2-) in the cytosol. Galactose-1-Phosphate Uridylyltransferase (EC 2.7.7.10, 2.7.7.64), encoded by SEEE9317_RS44325 or WP_000187473.1. Rhea 14212; KEGG R00502; MetaNetX MNXR100014.
- UDPglucose <-> UDP-D-galactose(2-) in the cytosol. UDPglucose 4-Epimerase (EC 5.1.3.2), encoded by WP_001265465.1 or SEEE9317_RS25680 or SEEE9317_RS44320. KEGG R00291; MetaNetX MNXR105057.
- D-galactopyranose 1-phosphate + UDPglucose <-> D-Glucose 1-phosphate + UDP-D-galactose(2-) in the cytosol. UDPglucose-Hexose-1-Phosphate Uridylyltransferase (EC 2.7.7.12), no gene assigned. KEGG R00955; MetaNetX MNXR105090.
- D-Glucose 1-phosphate + H+ + UTP <-> Diphosphate + UDPglucose in the cytosol. UTP-Glucose-1-Phosphate Uridylyltransferase (EC 2.7.7.9), encoded by SEEE9317_RS25635 or SEEE9317_RS41915 or WP_000729450.1 or WP_000981469.1. MetaNetX MNXR69105.
- Galactitol 1-phosphate + NAD+ <-> L-Tagatose 6-phosphate + NADH in the cytosol. galactitol-1-phosphate:NAD+ oxidoreductase, encoded by WP_000844185.1 or SEEE9317_RS40745.
- 1,4-Lactone + H2O <-> 4-Hydroxyacid + H+ in the cytosol. 1,4-Lactone hydroxyacylhydrolase, encoded by WP_000560527.1.

Genes: SEEE9317_RS26580, SEEE9317_RS26585, SEEE9317_RS40990, SEEE9317_RS45095, SEEE9317_RS39235, WP_001719252.1, WP_001719477.1, WP_001718829.1, SEEE9317_RS31565, SEEE9317_RS26590, SEEE9317_RS44330, WP_001049364.1, SEEE9317_RS44325, WP_000187473.1, SEEE9317_RS25635, SEEE9317_RS41915, WP_000729450.1, WP_000981469.1, WP_000844185.1, SEEE9317_RS40745, WP_000560527.1, WP_001265465.1, SEEE9317_RS25680, SEEE9317_RS44320